One subsystem of blankName (saracardoso/Metabolic_Models), a genome-scale metabolic model of Homo sapiens: 120 reactions and 134 genes.

1. MAR00738, EC 2.3.1.50
   H+ + palmitoyl-CoA + serine => 3-dehydrosphinganine + CO2 + CoA  (cytosol)
   Genes: SPTLC1 and SPTLC2 and SPTLC3
   Evidence: PMID 17023427, 9363775, 17331073, 11242114, 10722674, 12704216, 1317856
   KEGG R01281; MetaNetX MNXR104347

2. MAR00741, EC 1.1.1.102
   3-dehydrosphinganine + H+ + NADPH => NADP+ + sphinganine  (cytosol)
   Genes: KDSR
   Evidence: PMID 15328338, 1317856
   Rhea 22642, 22640; KEGG R02978; MetaNetX MNXR94866

3. MAR00744, EC 2.7.1.91
   ATP + sphinganine => ADP + H+ + sphinganine-1-phosphate  (cytosol)
   Genes: SPHK2 or DBP or SPHK1
   Evidence: PMID 10947957, 10751414, 10802064, 11410609, 2061324
   KEGG R02976; MetaNetX MNXR104439 Closed in the default model.

4. MAR00746, EC 3.1.3.4
   H2O + sphinganine-1-phosphate => Pi + sphinganine  (cytosol)
   Genes: PLPP1 or LPIN2 or LPIN3 or LPIN1 or PLPP2 or PLPP3
   Evidence: PMID 12411432, 12815058, 7575445
   KEGG R06520; MetaNetX MNXR104280 Closed in the default model.

5. MAR00750, EC 2.3.1.24
   sphinganine + acyl-CoA pool => CoA + dihydroceramide pool + H+  (cytosol)
   Genes: CERS4 or CERS5 or CERS2 or CERS3 or CERS6 or CERS1
   Evidence: PMID 16793762, 16100120, 18165233, 1317856, 9655376 Closed in the default model.

6. MAR00753, EC 3.5.1.23
   dihydroceramide pool + H2O <=> sphinganine + fatty acid pool  (cytosol)
   Genes: ACER3 or ASAH1 or ACER1 or ACER2 or ASAH2
   Evidence: PMID 12133002, 4475632, 5810070
   KEGG R06518

7. MAR00754, EC 1.14.-.-
   dihydroceramide pool + H+ + NADPH + O2 => ceramide pool + 2 H2O + NADP+  (cytosol)
   Genes: DEGS1 or DEGS2
   Evidence: PMID 11937514, 9188692, 16137923, 9312549, 9677340, 8449895, 10880336, 10722759, 11937514, 8449895, 11937514, 10722759, 11937514, 8449895, 10880336, 10722759, 10880336
   MetaNetX MNXR103716 Closed in the default model.

8. MAR00736, EC 2.7.8.27
   ceramide pool + PC-LD pool => 1,2-diacylglycerol-LD-PC pool + SM pool  (cytosol)
   Genes: SGMS2 or SGMS1
   Evidence: PMID 17449912, 14685263, 19233134, 4339164, 4817756, 17982138
   KEGG R08969; MetaNetX MNXR124952

9. MAR00795, EC 3.1.4.12
   H2O + SM pool => ceramide pool + H+ + phosphocholine  (cytosol)
   Genes: SMPD3 or SMPD2 or SMPD4 or SMPD1 or ENPP7
   Evidence: PMID 10823942, 12885774, 37279
   KEGG R02541; MetaNetX MNXR124176 Closed in the default model.

10. MAR00758, EC 2.3.1.24
   ceramide pool + CoA + H+ => sphingosine + acyl-CoA pool  (cytosol)
   Genes: CERS4 or CERS5 or CERS2 or CERS3 or CERS6 or CERS1
   Evidence: PMID 17713573, 1317856, 9655376
   KEGG R01496

11. MAR00773, EC 2.7.1.91
   ATP + sphingosine => ADP + H+ + sphingosine-1-phosphate  (cytosol)
   Genes: SPHK2 or DBP or SPHK1
   Evidence: PMID 10947957, 10751414, 10802064, 11410609, 2061324
   KEGG R01926; MetaNetX MNXR104485, MNXR107234

12. MAR00775, EC 3.1.3.4
   H2O + sphingosine-1-phosphate => Pi + sphingosine  (cytosol)
   Genes: PLPP1 or LPIN2 or LPIN3 or LPIN1 or PLPP2 or PLPP3
   Evidence: PMID 9705349
   KEGG R06521; MetaNetX MNXR124367 Closed in the default model.

13. MAR00779, EC 4.1.2.27
   sphingosine-1-phosphate => ethanolamine-phosphate + hexadecenal  (cytosol)
   Genes: SGPL1
   Evidence: PMID 18558101, 11018465, 2061324, 5432798
   KEGG R06516; MetaNetX MNXR104367, MNXR110314

14. MAR00748, EC 4.1.2.27
   ethanolamine-phosphate + hexadecanal => sphinganine-1-phosphate  (cytosol)
   Genes: SGPL1
   Evidence: PMID 8558101, 11018465, 2061324, 5432798
   KEGG R02464; MetaNetX MNXR104365

15. MAR00781, EC 1.3.1.27
   H+ + hexadecenal + NADPH => hexadecanal + NADP+  (cytosol)
   KEGG R02463; MetaNetX MNXR105474, MNXR107525

16. MAR00760, EC 2.7.1.138
   ATP + ceramide pool => ADP + ceramide-1P pool + H+  (cytosol)
   Genes: CERK
   Evidence: PMID 11956206
   KEGG R01495; MetaNetX MNXR124175

17. MAR00767, EC 3.1.3.4
   ceramide-1P pool + H2O => ceramide pool + Pi  (cytosol)
   Genes: PLPP1 or LPIN2 or PLPPR2 or PLPPR4 or PLPPR3 or LPIN3 or LPIN1 or PLPP2 or PLPP5 or PLPP3 or PLPP4
   Evidence: PMID 8403799
   KEGG R06522

18. MAR00761, EC 2.4.1.80
   ceramide pool + UDP-glucose => glucosylceramide pool + H+ + UDP  (cytosol)
   Genes: UGCG
   Evidence: PMID 10856719
   KEGG R01497 Closed in the default model.

19. MAR00762, EC 3.2.1.45
   glucosylceramide pool + H2O => ceramide pool + glucose  (cytosol)
   Genes: GBA2 or GBA1 or GBA3
   Evidence: PMID 12133002, 4475632, 5810070
   KEGG R01498; MetaNetX MNXR124211

20. Ceramide Diffusion
   ceramide pool [extracellular] <=> ceramide pool [cytosol]

21. MAR08245
   H2O + SM pool => sphingosylphosphorylcholine + fatty acid pool  (cytosol)
   MetaNetX MNXR104486 Closed in the default model.

22. MAR08246, EC 3.1.4.12
   H2O + sphingosylphosphorylcholine => H+ + phosphocholine + sphingosine  (cytosol)
   Genes: SMPD3 or SMPD2 or SMPD4 or SMPD1 or ENPP7
   MetaNetX MNXR104451 Closed in the default model.

23. MAR08219
   dihydroceramide pool + NADP+ => ceramide pool + H+ + NADPH  (cytosol)
   Genes: DEGS1 or DEGS2
   MetaNetX MNXR97396 Closed in the default model.

24. MAR08220
   dihydroceramide pool + FAD => ceramide pool + FADH2  (cytosol)
   Genes: DEGS1 or DEGS2
   MetaNetX MNXR97397 Closed in the default model.

25. RE2675C
   dihydroceramide pool + H+ + NADH + O2 => ceramide pool + 2 H2O + NAD+  (cytosol)
   Evidence: PMID 10722759, 10880336, 11937514, 8449895
   MetaNetX MNXR103716

26. MAR00763, EC 2.7.8.3
   CDP-choline + ceramide pool => CMP + H+ + SM pool  (endoplasmic reticulum)
   Evidence: PMID 10856719, 13610834 Closed in the default model.

27. MAR00783, EC 3.1.3.4
   H2O + sphingosine-1-phosphate => Pi + sphingosine  (extracellular)
   Genes: PLPP1 or PLPP2 or PLPP3
   Evidence: PMID 9705349
   KEGG R06521; MetaNetX MNXR124944 Closed in the default model.

28. MAR08147, EC 2.4.1.-
   glucosylceramide pool + UDP-galactose => H+ + LacCer pool + UDP  (Golgi apparatus)
   Genes: B3GNT3
   KEGG R03354; MetaNetX MNXR96197 Closed in the default model.

29. MAR08148, EC 2.4.1.228
   LacCer pool + UDP-galactose => globotriaosylceramide + H+ + UDP  (Golgi apparatus)
   Genes: A4GALT
   KEGG R05960; MetaNetX MNXR95128

30. MAR08149, EC 2.4.1.79
   globotriaosylceramide + UDP-N-acetyl-D-galactosamine => globoside + H+ + UDP  (Golgi apparatus)
   Genes: B3GALNT1
   KEGG R05962; MetaNetX MNXR96155

31. MAR08150, EC 2.4.1.-
   globoside + UDP-galactose => galactosylgloboside + H+ + UDP  (Golgi apparatus)
   Genes: B3GALT5
   Rhea 41997, 41996; MetaNetX MNXR96165

32. MAR08151, EC 2.4.1.-
   galactosylgloboside + UDP-N-acetylglucosamine => glcnac-gal-globoside + H+ + UDP  (Golgi apparatus)
   Genes: B3GNT3
   MetaNetX MNXR96188 Closed in the default model.

33. MAR08152, EC 2.4.1.-
   glcnac-gal-globoside + UDP-galactose => gal-glcnac-gal-globoside + H+ + UDP  (Golgi apparatus)
   Genes: B3GNT3
   MetaNetX MNXR96190 Closed in the default model.

34. MAR08155, EC 2.4.99.4
   CMP-N-acetylneuraminate + galactosylgloboside => CMP + H+ + sialyl-galactosylgloboside  (Golgi apparatus)
   Genes: ST3GAL1 or ST3GAL4 or ST3GAL2
   MetaNetX MNXR104389

35. MAR08156, EC 2.4.99.-
   CMP-N-acetylneuraminate + sialyl-galactosylgloboside => CMP + H+ + sialyl(1,3)-sialyl(2,6)-galactosylgloboside  (Golgi apparatus)
   Genes: ST6GALNAC2
   MetaNetX MNXR104555

36. MAR08159, EC 2.4.99.-
   CMP-N-acetylneuraminate + sialyl-galactosylgloboside => CMP + H+ + sialyl(2,3)-sialyl(2,6)-galactosylgloboside  (Golgi apparatus)
   Genes: ST6GALNAC2
   MetaNetX MNXR104557

37. MAR08162, EC 2.4.99.8
   CMP-N-acetylneuraminate + sialyl-galactosylgloboside => CMP + disialylgalactosylgloboside + H+  (Golgi apparatus)
   Genes: ST8SIA1
   MetaNetX MNXR104576

38. MAR08221, EC 2.4.1.69
   galactosylgloboside + GDP-L-fucose => fucosyl-galactosylgloboside + GDP + H+  (Golgi apparatus)
   Genes: FUT1 or FUT2
   MetaNetX MNXR99723 Closed in the default model.

39. MAR08194, EC 2.4.1.-
   globoside + N-acetylgalactosamine => beta-GalNAc-globoside + H2O  (Golgi apparatus)
   Genes: B3GNT3
   MetaNetX MNXR96192 Closed in the default model.

40. MAR08198, EC 2.4.1.88
   globoside + UDP-N-acetyl-D-galactosamine => alpha-GalNAc-globoside + H+ + UDP  (Golgi apparatus)
   Genes: GBGT1
   MetaNetX MNXR100058

41. MAR08249, EC 2.4.1.-
   globotriaosylceramide + UDP-galactose => galthcrm heparan sulfate + H+ + UDP  (Golgi apparatus)
   Genes: B3GNT3
   MetaNetX MNXR96185 Closed in the default model.

42. MAR08250, EC 2.4.1.-
   galthcrm heparan sulfate + UDP-galactose => galgalthcrm heparan sulfate + H+ + UDP  (Golgi apparatus)
   Genes: B3GNT3
   MetaNetX MNXR96186 Closed in the default model.

43. MAR08251, EC 2.4.1.-
   galgalthcrm heparan sulfate + UDP-galactose => galgalgalthcrm heparan sulfate + H+ + UDP  (Golgi apparatus)
   Genes: B3GNT3
   MetaNetX MNXR96187 Closed in the default model.

44. MAR08165, EC 2.4.1.92
   LacCer pool + UDP-N-acetyl-D-galactosamine => GA2 + H+ + UDP  (Golgi apparatus)
   Genes: B4GALNT1
   KEGG R05938; MetaNetX MNXR99980 Closed in the default model.

45. MAR08166, EC 2.4.1.62
   GA2 + UDP-galactose => GA1 + H+ + UDP  (Golgi apparatus)
   Genes: B3GALT4
   KEGG R05956; MetaNetX MNXR96157

46. MAR08167, EC 2.4.99.4
   CMP-N-acetylneuraminate + GA1 => CMP + GM1b + H+  (Golgi apparatus)
   Genes: ST3GAL1 or ST3GAL4 or ST3GAL2
   KEGG R05957; MetaNetX MNXR104543

47. MAR08168, EC 2.4.99.-, 2.4.99.7
   CMP-N-acetylneuraminate + GM1b => CMP + GD1alpha + H+  (Golgi apparatus)
   Genes: ST6GALNAC5 or ST6GALNAC4 or ST6GALNAC6 or ST6GALNAC3
   MetaNetX MNXR104571

48. MAR08169, EC 2.4.99.-
   CMP-N-acetylneuraminate + GD1alpha => CMP + GT1aalpha + H+  (Golgi apparatus)
   Genes: ST6GALNAC2
   MetaNetX MNXR104563

49. MAR08170, EC 2.4.99.-
   CMP-N-acetylneuraminate + GT1aalpha => CMP + GQ1balpha + H+  (Golgi apparatus)
   Genes: ST6GALNAC2
   MetaNetX MNXR104565

50. MAR08171, EC 2.4.99.-
   CMP-N-acetylneuraminate + GM1b => CMP + GD1c + H+  (Golgi apparatus)
   Genes: ST8SIA5
   Evidence: PMID 9199191
   KEGG R05958; MetaNetX MNXR104586

51. MAR08172, EC 2.4.99.-
   CMP-N-acetylneuraminate + GA2 => CMP + GM2alpha + H+  (Golgi apparatus)
   Genes: ST6GALNAC2
   MetaNetX MNXR104559

52. MAR08173, EC 2.4.1.-
   GM2alpha + UDP-galactose => GM1alpha + H+ + UDP  (Golgi apparatus)
   Genes: B3GNT3
   MetaNetX MNXR96193

53. MAR08174, EC 2.4.99.-
   CMP-N-acetylneuraminate + GM1alpha => CMP + GD1beta + H+  (Golgi apparatus)
   Genes: ST6GALNAC2
   MetaNetX MNXR104561

54. MAR08184, EC 2.4.99.9
   CMP-N-acetylneuraminate + LacCer pool => CMP + GM3 + H+  (Golgi apparatus)
   Genes: ST3GAL5
   KEGG R05937; MetaNetX MNXR104391

55. MAR08179
   CMP-N-acetylneuraminate + GM3 => CMP + GD3 + H+  (Golgi apparatus)
   Genes: ST8SIA1
   KEGG R05940; MetaNetX MNXR104578

56. MAR08180, EC 2.4.99.-
   CMP-N-acetylneuraminate + GD3 => CMP + GT3 + H+  (Golgi apparatus)
   Genes: ST8SIA5
   Evidence: PMID 9199191
   KEGG R05947; MetaNetX MNXR104580

57. MAR08192, EC 2.4.1.92
   GT3 + UDP-N-acetyl-D-galactosamine => GT2 + H+ + UDP  (Golgi apparatus)
   Genes: B4GALNT1
   KEGG R05952; MetaNetX MNXR99995

58. MAR08187, EC 2.4.1.62
   GT2 + UDP-galactose => GT1c + H+ + UDP  (Golgi apparatus)
   Genes: B3GALT4
   KEGG R05953; MetaNetX MNXR96163

59. MAR08176, EC 2.4.99.-
   CMP-N-acetylneuraminate + GT1c => CMP + GQ1c + H+  (Golgi apparatus)
   Genes: ST6GALNAC2
   KEGG R05954; MetaNetX MNXR104567

60. MAR08177, EC 2.4.99.-
   CMP-N-acetylneuraminate + GQ1c => CMP + GP1c + H+  (Golgi apparatus)
   Genes: ST8SIA5
   Evidence: PMID 1606358
   MetaNetX MNXR104569 Closed in the default model.

61. MAR08183, EC 2.4.99.-
   CMP-N-acetylneuraminate + GQ1c => CMP + GP1calpha + H+  (Golgi apparatus)
   Genes: ST8SIA5
   MetaNetX MNXR104588

62. MAR08228
   acetyl-CoA + GT3 => 9-O-acetylated-GT3 + CoA  (Golgi apparatus)
   Genes: SLC33A1
   MetaNetX MNXR99623

63. MAR08191, EC 2.4.1.92
   GD3 + UDP-N-acetyl-D-galactosamine => GD2 + H+ + UDP  (Golgi apparatus)
   Genes: B4GALNT1
   KEGG R05946; MetaNetX MNXR99985

64. MAR08186, EC 2.4.1.62
   GD2 + UDP-galactose => GD1b + H+ + UDP  (Golgi apparatus)
   Genes: B3GALT4
   KEGG R05948; MetaNetX MNXR96161

65. MAR08189, EC 2.4.99.4
   CMP-N-acetylneuraminate + GD1b => CMP + GT1b + H+  (Golgi apparatus)
   Genes: ST3GAL1 or ST3GAL4 or ST3GAL2
   KEGG R05949; MetaNetX MNXR104547

66. MAR08178, EC 2.4.99.-
   CMP-N-acetylneuraminate + GT1b => CMP + GQ1balpha + H+  (Golgi apparatus)
   Genes: ST6GALNAC6
   KEGG R05951; MetaNetX MNXR104574

67. MAR08181, EC 2.4.99.-
   CMP-N-acetylneuraminate + GT1b => CMP + GQ1b + H+  (Golgi apparatus)
   Genes: ST8SIA5
   Evidence: PMID 9199191
   KEGG R05950; MetaNetX MNXR104582 Closed in the default model.

68. MAR08226
   acetyl-CoA + GD3 => 9-O-acetylated-GD3 + CoA  (Golgi apparatus)
   Genes: SLC33A1
   MetaNetX MNXR100038

69. MAR08190, EC 2.4.1.92
   GM3 + UDP-N-acetyl-D-galactosamine => GM2 + H+ + UDP  (Golgi apparatus)
   Genes: B4GALNT1
   KEGG R05939; MetaNetX MNXR99982 Closed in the default model.

70. MAR08185, EC 2.4.1.62
   GM2 + UDP-galactose => GM1 + H+ + UDP  (Golgi apparatus)
   Genes: B3GALT4
   KEGG R05941; MetaNetX MNXR96159

71. MAR08188, EC 2.4.99.4
   CMP-N-acetylneuraminate + GM1 => CMP + GD1a + H+  (Golgi apparatus)
   Genes: ST3GAL1 or ST3GAL4 or ST3GAL2
   KEGG R05942; MetaNetX MNXR104545

72. MAR08175, EC 2.4.99.-
   CMP-N-acetylneuraminate + GD1a => CMP + GT1aalpha + H+  (Golgi apparatus)
   Genes: ST6GALNAC6
   KEGG R05945; MetaNetX MNXR104573

73. MAR08182, EC 2.4.99.-
   CMP-N-acetylneuraminate + GD1a => CMP + GT1a + H+  (Golgi apparatus)
   Genes: ST8SIA5
   Evidence: PMID 9199191
   KEGG R05943; MetaNetX MNXR104584 Closed in the default model.

74. MAR08197
   beta-GalNAc-globoside + H+ + UDP => globoside + UDP-N-acetyl-D-galactosamine  (lysosome)
   MetaNetX MNXR101901 Closed in the default model.

75. MAR08201, EC 3.2.1.49
   alpha-GalNAc-globoside + H+ + UDP => globoside + UDP-N-acetyl-D-galactosamine  (lysosome)
   Genes: NAGA
   MetaNetX MNXR100055

76. MAR00786, EC 3.2.1.23
   H2O + LacCer pool => galactose + glucosylceramide pool  (lysosome)
   Genes: LCT and GLB1L and GLB1 and TMPPE
   KEGG R03355; MetaNetX MNXR124161 Closed in the default model.

77. MAR08206, EC 2.8.2.11
   D-galactosyl-N-acylsphingosine + PAPS => H+ + PAP + sulfatide galactocerebroside  (Golgi apparatus)
   Genes: GAL3ST1
   MetaNetX MNXR99929

78. MAR08209
   H2O + sulfatide galactocerebroside => D-galactosyl-N-acylsphingosine + H+ + sulfate  (lysosome)
   Genes: ARSA
   MetaNetX MNXR95959

79. MAR08210, EC 3.2.1.46
   D-galactosyl-N-acylsphingosine + H2O => ceramide pool + galactose  (lysosome)
   Genes: GALC
   KEGG R03617; MetaNetX MNXR99966

80. MAR08211
   ceramide pool + H2O => sphingosine + fatty acid pool  (lysosome)
   Genes: ASAH1
   KEGG R01494; MetaNetX MNXR96040

81. MAR08212, EC 2.8.2.11
   digalactosylceramide + PAPS => digalactosylceramidesulfate + H+ + PAP  (Golgi apparatus)
   Genes: GAL3ST1
   KEGG R05105; MetaNetX MNXR99929

82. MAR08217, EC 3.2.1.22
   digalactosylceramide + H2O => D-galactosyl-N-acylsphingosine + galactose  (lysosome)
   Genes: GLA
   KEGG R04019; MetaNetX MNXR100150

83. MAR08224
   acetyl-CoA + GD3 => 9-O-acetylated-GD3 + CoA  (cytosol)
   Genes: SLC33A1
   MetaNetX MNXR100038

84. MAR08227
   acetyl-CoA + GT3 => 9-O-acetylated-GT3 + CoA  (cytosol)
   Genes: SLC33A1
   MetaNetX MNXR100040

85. MAR08233, EC 3.1.3.-
   H2O + sphinganine-1-phosphate => Pi + sphinganine  (endoplasmic reticulum)
   Genes: SGPP1
   KEGG R06520; MetaNetX MNXR104280

86. MAR08235, EC 3.1.3.-
   H2O + sphingosine-1-phosphate => Pi + sphingosine  (endoplasmic reticulum)
   Genes: SGPP1
   KEGG R06521; MetaNetX MNXR104282

87. MAR08238, EC 4.1.2.27
   H2O + sphingosine-1-phosphate => ethanolamine-phosphate + H+ + palmitate  (endoplasmic reticulum)
   Genes: SGPL1
   MetaNetX MNXR104366

88. MAR08248, EC 2.4.1.80
   ceramide pool + UDP-glucose => glucosylceramide pool + H+ + UDP  (endoplasmic reticulum)
   Genes: UGCG
   KEGG R01497; MetaNetX MNXR105082 Closed in the default model.

89. MAR00765, EC 2.4.1.-
   glucosylceramide pool + UDP-galactose => H+ + LacCer pool + UDP  (endoplasmic reticulum)
   Genes: GLT8D1 or B4GALT7 or PIGV or PIGB or POMGNT1 or B4GALT1 or UGGT2 or GALNTL5 or GALNT7 or B4GALT2 or A4GNT or B4GALT6 or PIGZ or GLT8D2 or B4GALT4 or GCNT7 or STT3A or UGGT1 or B4GALNT3 or PIGM or OGT or GBGT1 or B3GNT7 or B4GALT5 or B4GALT3 or B3GALT2 or B3GALNT2 or POGLUT1 or STT3B or B4GALNT2 or MGAT5B or B3GNT2 or B3GALT1 or FUT9 or POFUT3 or QTGAL or B3GNT4 or B3GNT5 or B3GNT8 or B3GNT3 or FUT7 or B4GALNT4 or B3GALT5 or B3GLCT or ALG1L1P or FUT4 or POFUT4 or B3GNT6 or GLT6D1 or MGAT4D or B3GNT9 or ALG1L2
   Evidence: PMID 10856719
   KEGG R03354

90. Beta-1, 4 N-Acetylgalactosaminyltransferase, EC 2.4.1.92
   UDP-N-acetyl-D-galactosamine + Galactosyl Glucosyl Ceramide => GA2 + H+ + UDP  (Golgi apparatus)
   Genes: B4GALNT1
   Evidence: PMID 1601877, 8702839
   MetaNetX MNXR99976

91. Beta-Galactosidase, Lysosomal
   H2O + Ganglioside Gm1 => galactose + GM2  (lysosome)
   Genes: CTSA or GALNS or GLB1 or GM2A or PSAP or NEU1 Closed in the default model.

92. Hexosaminidase A, Lysosomal
   GM2 + H2O => GM3 + N-acetylgalactosamine  (lysosome)
   Genes: HEXB and GM2A and HEXA

93. Sialidase, Lysosomal (Neu1)
   GM3 + H2O => N-acetylneuraminate + Galactosyl Glucosyl Ceramide  (lysosome)
   Genes: CTSA and GALNS and GLB1 and NEU1

94. Beta-Galactosidase, Lysosomal
   H2O + GA1 => galactose + GA2  (lysosome)
   Genes: CTSA or GALNS or GLB1 or GM2A or PSAP or NEU1

95. Hexosaminidase A;Lysosomal Or Hexosaminidase B;Lysosomal
   H2O + GA2 => N-acetylgalactosamine + Galactosyl Glucosyl Ceramide  (lysosome)
   Genes: (HEXB and GM2A and HEXA) or (HEXB and GM2A)

96. Beta-Galactosidase, Lysosomal
   H2O + GD1b => galactose + GD2  (lysosome)
   Genes: GLB1

97. Hexosaminidase A, Lysosomal
   H2O + GD2 => N-acetylgalactosamine + GD3  (lysosome)
   Genes: HEXB and HEXA

98. Alpha-Galactosidase, Lysosomal
   globotriaosylceramide + H2O => galactose + Galactosyl Glucosyl Ceramide  (lysosome)
   Genes: GLA and PSAP

99. Sialidase, Cytosol (Neu2)
   GD1a + H2O => N-acetylneuraminate + Ganglioside Gm1  (cytosol)
   Genes: NEU2 Closed in the default model.

100. Sialidase, Cytosol (Neu2)
   H2O + Ganglioside Gm1 => GA1 + N-acetylneuraminate  (cytosol)
   Genes: NEU2 Closed in the default model.

101. Sialidase, Cytosol (Neu2)
   GD1b + H2O => N-acetylneuraminate + Ganglioside Gm1  (cytosol)
   Genes: NEU2 Closed in the default model.

102. Sialidase, Plasma Membrane (Neu3)
   GD1c + H2O => N-acetylneuraminate + GM1b  (extracellular) Closed in the default model.

103. Sialidase, Plasma Membrane (Neu3)
   H2O + GM1b => N-acetylneuraminate + GA1  (extracellular)
   Genes: NEU3 Closed in the default model.

104. Sialidase, Plasma Membrane (Neu3)
   H2O + GD1a => N-acetylneuraminate + Ganglioside Gm1  (extracellular)
   Genes: NEU3 Closed in the default model.

105. Sialidase, Plasma Membrane (Neu3)
   GQ1b + H2O => N-acetylneuraminate + GT1b  (extracellular)
   Genes: NEU3 Closed in the default model.

106. Sialidase, Plasma Membrane (Neu3)
   H2O + GT1b => N-acetylneuraminate + GD1b  (extracellular)
   Genes: NEU3 Closed in the default model.

107. Sialidase, Plasma Membrane (Neu3)
   H2O + GD1b => N-acetylneuraminate + Ganglioside Gm1  (extracellular)
   Genes: NEU3 Closed in the default model.

108. Sialidase, Plasma Membrane (Neu3)
   H2O + GD2 => GM2 + N-acetylneuraminate  (extracellular)
   Genes: NEU3 Closed in the default model.

109. Hexosaminidase A, Plasma Membrane
   H2O + GM2 => N-acetylgalactosamine + GM3  (extracellular)
   Genes: HEXB and GM2A and HEXA

110. Sialidase, Plasma Membrane (Neu3)
   H2O + GM3 => N-acetylneuraminate + Galactosyl Glucosyl Ceramide  (extracellular)
   Genes: NEU3 Closed in the default model.

111. Beta-Galactosidase, Plasma Membrane
   H2O + Galactosyl Glucosyl Ceramide => galactose + glucosylceramide pool  (extracellular)
   Genes: GLB1

112. MAR00766, EC 3.2.1.23
   galactose + glucosylceramide pool => H2O + LacCer pool  (extracellular)
   Genes: LCT or GLB1L or GLB1
   Evidence: PMID 12133002, 4475632, 5810070 Closed in the default model.

113. Beta-Glucosidase, Plasma Membrane (Gba2)
   glucosylceramide pool + H2O => glucose + ceramide pool  (extracellular)
   Genes: GBA2

114. Sphingomyelin Synthase 2
   PC-LD pool + ceramide pool => SM pool + 1,2-diacylglycerol-LD-PC pool  (extracellular)
   Genes: SGMS2 Closed in the default model.

115. Alpha-N-Acetylneuraminate Alpha-2, 8-Sialyltransferase
   GM3 + CMP-N-acetylneuraminate => CMP + H+ + GD3  (extracellular)
   Genes: ST8SIA4

116. Sialidase, Plasma Membrane (Neu3)
   H2O + GD3 => N-acetylneuraminate + GM3  (extracellular)
   Genes: NEU3 Closed in the default model.

117. MAR00735, EC 2.7.8.27
   ceramide pool + PC-LD pool => SM pool + 1,2-diacylglycerol-LD-PC pool  (Golgi apparatus)
   Genes: SGMS2 or SGMS1
   Evidence: PMID 17449912, 14976195, 14685263, 4339164, 4817756
   KEGG R08969; MetaNetX MNXR124952

118. MAR08242, EC 3.1.4.12
   H2O + SM pool => ceramide pool + H+ + phosphocholine  (Golgi apparatus)
   Genes: SMPD3
   KEGG R02541; MetaNetX MNXR104449

119. Sphingomyelin Synthase
   ceramide pool + PC-LD pool => SM pool + 1,2-diacylglycerol-LD-PC pool  (nucleus)

120. Neutral Sphingomyelinase
   H2O + SM pool => H+ + ceramide pool + phosphocholine  (nucleus)
   Genes: SMPD3

Genes: SGMS2, SGMS1, SPTLC1, SPTLC2, SPTLC3, KDSR, SPHK2, DBP, SPHK1, PLPP1, LPIN2, LPIN3, LPIN1, PLPP2, PLPP3, SGPL1, CERS4, CERS5, CERS2, CERS3, CERS6, CERS1, ACER3, ASAH1, ACER1, ACER2, ASAH2, DEGS1, DEGS2, CERK, UGCG, GBA2, GBA1, GBA3, GLT8D1, B4GALT7, PIGV, PIGB, POMGNT1, B4GALT1, UGGT2, GALNTL5, GALNT7, B4GALT2, A4GNT, B4GALT6, PIGZ, GLT8D2, B4GALT4, GCNT7, STT3A, UGGT1, B4GALNT3, PIGM, OGT, GBGT1, B3GNT7, B4GALT5, B4GALT3, B3GALT2, B3GALNT2, POGLUT1, STT3B, B4GALNT2, MGAT5B, B3GNT2, B3GALT1, FUT9, POFUT3, QTGAL, B3GNT4, B3GNT5, B3GNT8, B3GNT3, FUT7, B4GALNT4, B3GALT5, B3GLCT, ALG1L1P, FUT4, POFUT4, B3GNT6, GLT6D1, MGAT4D, B3GNT9, ALG1L2, LCT, GLB1L, GLB1, PLPPR2, PLPPR4, PLPPR3, PLPP5, PLPP4, SMPD3, SMPD2, SMPD4, SMPD1, ENPP7, A4GALT, B3GALNT1, ST3GAL1, ST3GAL4, ST3GAL2, ST6GALNAC2, ST8SIA1, B4GALNT1, B3GALT4, ST6GALNAC5, ST6GALNAC4, ST6GALNAC6, ST6GALNAC3, ST8SIA5, ST3GAL5, NAGA, TMPPE, GAL3ST1, ARSA, GALC, GLA, FUT1, FUT2, SLC33A1, SGPP1, CTSA, GALNS, GM2A, PSAP, NEU1, HEXB, HEXA, NEU2, NEU3, ST8SIA4

Subsystem: Sphingolipid metabolism